Galactose metabolism in Bifidobacterium callitrichos
Subsystem of 762209.0 (lanl/friendlyNets), a genome-scale metabolic model of Bifidobacterium callitrichos. It holds 12 reactions and 16 genes.
The model file names no subsystems; reactions are grouped by the subsystem or pathway that their identifiers have in BiGG, VMH, KEGG or MetaCyc, so a group may be only a fragment of its pathway.

- UDP-glucose ⇌ UDP-galactose in the cytosol. UDPglucose 4-epimerase (EC 5.1.3.2), encoded by EMB92_RS10870 [WP_150394898.1] or EMB92_RS06255 [WP_150394169.1] or EMB92_RS10865 [WP_190973665.1] or galE [WP_043164874.1].
- UDP-galactose ⇌ UDP-D-galacto-1,4-furanose in the cytosol. UDP-D-galactopyranose furanomutase (EC 5.4.99.9), encoded by glf [WP_150394139.1].
- UDP-glucose + D-Galactose 1-phosphate ⇌ UDP-galactose + Glucose-1-phosphate in the cytosol. UDPglucose:alpha-D-galactose-1-phosphate uridylyltransferase (EC 2.7.7.12), encoded by galT [WP_150394853.1].
- Dulcose + Protein N-pros-phosphohistidine ⇌ Protein histidine + Galactitol 1-phosphate in the cytosol. Protein-N(pai)-phosphohistidine:sugar N(pai)-phosphotransferase (EC 2.7.1.69), encoded by EMB92_RS07065 [WP_150394268.1] or EMB92_RS10310 [WP_150394789.1] or EMB92_RS07060 [WP_150394267.1].
- N-Acetyl-D-galactosamine 6-phosphate + H2O ⇌ D-Galactosamine 6-phosphate + Acetate in the cytosol. N-Acetyl-D-galactosamine 6-phosphate amidohydrolase (EC 3.5.1.25), encoded by nagA [WP_150393858.1] or WP_150394290.1.
- Stachyose + H2O → Galactose + Melitose in the cytosol. a-galactosidase (stachyose) (EC 3.2.1.22), encoded by EMB92_RS09540 [WP_223847680.1] or EMB92_RS07030 [WP_150394261.1] or WP_150394694.1.
- Melibiose + H2O ⇌ D-Glucose + Galactose in the cytosol. melibiose galactohydrolase (EC 3.2.1.22), encoded by EMB92_RS09540 [WP_223847680.1] or EMB92_RS07030 [WP_150394261.1] or WP_150394694.1.
- ATP + Galactose → ADP + H+ + D-Galactose 1-phosphate in the cytosol. ATP:D-galactose 1-phosphotransferase (EC 2.7.1.6), encoded by galK [WP_150394852.1].
- D-Galactose 1-phosphate + UTP → PPi + UDP-galactose in the cytosol. UTP:alpha-D-galactose-1-phosphate uridylyltransferase (EC 2.7.7.10), encoded by galT [WP_150394853.1].
- Melitose + H2O → Sucrose + Galactose in the cytosol. Raffinose galactohydrolase (EC 3.2.1.22), encoded by EMB92_RS09540 [WP_223847680.1] or EMB92_RS07030 [WP_150394261.1] or WP_150394694.1.
- Sucrose + H2O → D-Glucose + D-Fructose in the cytosol. sucrose glucohydrolase (EC 3.2.1.10, 3.2.1.20, 3.2.1.48), encoded by EMB92_RS08585 [WP_150394527.1].
- Manninotriose + H2O → Galactose + Melibiose in the cytosol. rxn03838 (EC 3.2.1.22), encoded by EMB92_RS09540 [WP_223847680.1] or EMB92_RS07030 [WP_150394261.1] or WP_150394694.1.